AGORA2 Escherichia coli O157 H7 str EC4191: Valine, leucine, and isoleucine metabolism
Organism: Escherichia coli O157 H7 str EC4191
29 reactions and 28 genes.

reaction | equation | compartment | EC | gene rule | PMID
acyl-CoA dehydrogenase (Isobutiryl-CoA) | 2 isobutyryl-CoA(4-) + O2 → 2 2-Methylprop-2-enoyl-CoA + 2 H2O | cytosol | 1.3.8.1 | EC4191_RS0106840 | -
dihydroxy-acid dehydratase (2,3-dihydroxy-3-methylbutanoate) | (R)-2,3-Dihydroxy-3-methylbutanoate → 3-methyl-2-oxobutanoate + H2O | cytosol | 4.2.1.9 | 702434.4.3437.peg | -
3-methyl-2-oxobutanoate synthase | 3-Carboxy-3-hydroxy-4-methylpentanoate + CoA + H+ ⇌ 3-methyl-2-oxobutanoate + Acetyl-CoA + H2O | cytosol | 2.3.3.13, 4.1.3.12 | 702434.4.2383.peg | -
Valine Transaminase | 2-Oxoglutarate + L-valine ⇌ 3-methyl-2-oxobutanoate + L-glutamate | cytosol | 2.6.1.42, 2.6.1.6 | 702434.4.3436_18.peg | -
Valine-pyruvate aminotransferase, reversible | Pyruvate + L-valine ⇌ 3-methyl-2-oxobutanoate + L-alanine | cytosol | 2.6.1.66 | 702434.4.2072.peg | -
Isoleucine Transaminase | 2-Oxoglutarate + L-isoleucine ⇌ 3-methyl-2-oxopentanoate + L-glutamate | cytosol | 2.6.1.42 | 702434.4.3436_18.peg | -
2-oxoisovalerate dehydrogenase (acylating; 3-methyl-2-oxopentanoate) | 3-methyl-2-oxopentanoate + CoA + NAD+ → 2-methylbutanoyl-CoA(4-) + CO2 + NADH | cytosol | 1.2.1.25 | - | -
(S)-2-methylbutanoyl-CoA:oxygen 2,3-oxidoreductase | 2 2-methylbutanoyl-CoA(4-) + O2 → 2 2-methylcrotonoyl-CoA(4-) + 2 H2O | cytosol | 1.3.8.1 | EC4191_RS0106840 | -
Leucine Transaminase | 2-Oxoglutarate + L-leucine ⇌ 4-methyl-2-oxopentanoate + L-glutamate | cytosol | 2.6.1.42, 2.6.1.6, 2.6.1.67 | 702434.4.3436_18.peg | -
2-oxoisovalerate dehydrogenase (acylating; 4-methyl-2-oxopentaoate) | 4-methyl-2-oxopentanoate + CoA + NAD+ ⇌ CO2 + Isovaleryl-CoA + NADH | cytosol | 1.2.1.25 | - | -
3 hydroxyisobutyrate dehydrogenase | 3-hydroxy-2-methylpropanoate + NAD+ → 2-methyl-3-oxopropanoate + H+ + NADH | cytosol | 1.1.1.31 | EC4191_RS0110630 or EC4191_RS0119815 | -
(2R,3S)-3-methylmalate:NAD+ oxidoreductase | D-erythro-3-Methylmalate + NAD+ → 2-Oxobutanoate + CO2 + NADH | cytosol | - | 702434.4.2384.peg | -
(S)-2-Aceto-2-hydroxybutanoate pyruvate-lyase (carboxylating) | 2-Oxobutanoate + Hydroxy ethyl Thiamin diphosphate ⇌ (S)-2-Aceto-2-hydroxybutanoate + Thiamine diphosphate | cytosol | 2.2.1.6 | 702434.4.2379_7.peg or 702434.4.2380_6.peg or 702434.4.3434_6.peg or 702434.4.3435_7.peg or 702434.4.4123_7.peg or 702434.4.4124_6.peg | -
(S)-2-Aceto-2-hydroxybutanoate isomerase | (S)-2-Aceto-2-hydroxybutanoate ⇌ (R)-3-Hydroxy-3-methyl-2-oxopentanoate | cytosol | 1.1.1.86, 5.4.99.3 | EC4191_RS0117150 | -
(R)-2,3-Dihydroxy-3-methylpentanoate:NADP+ oxidoreductase | (R)-2,3-Dihydroxy-3-methylpentanoate + NADP+ ⇌ (R)-3-Hydroxy-3-methyl-2-oxopentanoate + H+ + NADPH | cytosol | 1.1.1.86 | EC4191_RS0117150 | -
ketol-acid reductoisomerase (2-Acetolactate) | (S)-2-Aceto-2-hydroxybutanoate + H+ + NADPH ⇌ (R)-2,3-Dihydroxy-3-methylpentanoate + NADP+ | cytosol | 1.1.1.86 | 702434.4.3440.peg | -
Dihydroxy-acid dehydratase (2,3-dihydroxy-3-methylpentanoate) | (R)-2,3-Dihydroxy-3-methylpentanoate → 3-methyl-2-oxopentanoate + H2O | cytosol | 4.2.1.9 | 702434.4.3437.peg | -
pyruvatethiamin diphosphate acetaldehydetransferase | H+ + Pyruvate + Thiamine diphosphate → CO2 + Hydroxy ethyl Thiamin diphosphate | cytosol | 2.2.1.6 | ((EC4191_RS0120710 or EC4191_RS0117120 or EC4191_RS0111870) and (EC4191_RS0120705 or EC4191_RS0117125 or EC4191_RS0111865)) or EC4191_RS0111700 | -
2-Acetolactate pyruvate-lyase (carboxylating) | (S)-2-Acetolactate + Thiamine diphosphate ⇌ Hydroxy ethyl Thiamin diphosphate + Pyruvate | cytosol | 2.2.1.6 | 702434.4.2379_7.peg or 702434.4.2380_6.peg or 702434.4.3434_6.peg or 702434.4.3435_7.peg or 702434.4.4123_7.peg or 702434.4.4124_6.peg | -
Lipoamide synthase | S-Acetyldihydrolipoamide + Thiamine diphosphate → Hydroxy ethyl Thiamin diphosphate + lipoamide | cytosol | 1.2.4.1 | EC4191_RS0111700 | -
3-isopropylmalate dehydrogenase (EC 1.1.1.85) | 3-Carboxy-2-hydroxy-4-methylpentanoate + NAD+ ⇌ 3-Carboxy-4-methyl-2-oxopentanoate + H+ + NADH | cytosol | 1.1.1.85 | 702434.4.2384.peg | -
2-Oxo-4-methyl-3-carboxypentanoate decarboxylation | 3-Carboxy-4-methyl-2-oxopentanoate + H+ → 4-methyl-2-oxopentanoate + CO2 | cytosol | 1.1.1.85 | - | -
3-isopropylmalate dehydratase | 3-Carboxy-2-hydroxy-4-methylpentanoate ⇌ 2-Isopropylmaleate + H2O | cytosol | 4.2.1.33 | 702434.4.2385_15.peg or 702434.4.2386_16.peg | -
2-isopropylmalate hydratase | 2-Isopropylmaleate + H2O ⇌ 3-Carboxy-3-hydroxy-4-methylpentanoate | cytosol | 4.2.1.33 | 702434.4.2385_15.peg or 702434.4.2386_16.peg | -
ketol-acid reductoisomerase (2,3-dihydroxy-3-methylbutanoate) | (R)-2,3-Dihydroxy-3-methylbutanoate + NADP+ ⇌ (S)-2-Acetolactate + H+ + NADPH | cytosol | 1.1.1.86 | 702434.4.3440.peg | -
(S)-2-Acetolactate isomerase | (S)-2-Acetolactate ⇌ 2-Oxo-3-hydroxyisovalerate | cytosol | 5.4.99.3, 1.1.1.86 | 702434.4.3440.peg | -
ketol-acid reductoisomerase (2,3-dihydroxy-3-methylbutanoate) | (R)-2,3-Dihydroxy-3-methylbutanoate + NADP+ ⇌ 2-Oxo-3-hydroxyisovalerate + H+ + NADPH | cytosol | 1.1.1.86 | 702434.4.3440.peg | -
2-Methylacetyl-CoA thiolase | 2-methylacetoacetyl-CoA(4-) + CoA → Acetyl-CoA + Propanoyl-CoA | cytosol | 2.3.1.16 | EC4191_RS0110625 or EC4191_RS0119810 | -
Methylmalonyl Coenzyme A Decarboxylase | H+ + (S)-methylmalonyl-CoA(5-) → CO2 + Propanoyl-CoA | cytosol | 4.1.1.9 | EC4191_RS0101755 | -